One subsystem of AGORA2 Escherichia coli DEC2B, a genome-scale metabolic model of Escherichia coli DEC2B, version 2.01: 21 reactions and 26 genes.

1. Lysine biosynthesis AAA pathway 2/AcetylCoA to Lysine
   N2-Acetyl-L-aminoadipyl-delta-phosphate + NADPH => N2-Acetyl-L-aminoadipate semialdehyde + NADP+ + phosphate  (cytosol)
   Genes: BC68_RS05365 or WP_001289165.1 or WP_000799949.1

2. N2-(D-1-carboxylethyl)-L-lysine:NADP+ oxidoreductase (L-lysine-forming)
   H2O + Lysopine + NADP+ <=> H+ + L-lysine + NADPH + Pyruvate  (cytosol)
   Genes: WP_001339242.1 or BC68_RS21250

3. Lysine 2,3-aminomutase (EC 5.4.3.2)
   L-lysine <=> (3S)-3,6-Diaminohexanoate  (cytosol)
   Genes: BC68_RS00960

4. lysine decarboxylase, EC 4.1.1.18
   H+ + L-lysine => 1,5-Diaminopentane + CO2  (cytosol)
   Genes: (WP_000978629.1 or WP_001295380.1) or BC68_RS01235 or BC68_RS22015

5. Cadaverine aminotranferase
   1,5-Diaminopentane + 2-Oxoglutarate => L-glutamate + H2O + H+ + Piperideine  (cytosol)

6. 5-aminopentanoate:2-oxoglutarate aminotransferase, EC 2.6.1.48
   5-Aminopentanoate + 2-Oxoglutarate <=> L-glutamate + 5-Oxopentanoate  (cytosol)

7. succinyldiaminopimelate transaminase, EC 2.6.1.17
   2-Oxoglutarate + N-Succinyl-LL-2,6-diaminoheptanedioate <=> L-glutamate + N-Succinyl-2-L-amino-6-oxoheptanedioate  (cytosol)
   Genes: 868139.3.3922_8.peg

8. glutarate-semialdehyde:NAD+ oxidoreductase, EC 1.2.1.20
   H2O + NAD+ + 5-Oxopentanoate <=> Glutarate + 2 H+ + NADH  (cytosol)

9. glutaryl-CoA synthetase, EC 6.2.1.6
   ATP + CoA + Glutarate => ADP + glutaryl-CoA(5-) + phosphate  (cytosol)

10. Piperideine dehydrogenase, EC 1.5.1
   2 H2O + NAD+ + Piperideine => 5-Aminopentanoate + H+ + NADH  (cytosol)

11. Lysine racemase
   L-lysine <=> D-lysine  (cytosol)
   Genes: BC68_RS10670 or BC68_RS02985

12. D-2,6-Diaminohexanoic acid 5,6-aminomutase
   D-lysine <=> 2,5-Diaminohexanoate  (cytosol)
   Genes: WP_000045295.1

13. 4-hydroxy-tetrahydrodipicolinate synthase
   L-Aspartate 4-semialdehyde + Pyruvate <=> 4-hydroxy-tetrahydrodipicolinate + H2O + H+  (cytosol)
   Genes: 868139.3.162.peg or 868139.3.2970.peg or 868139.3.726.peg

14. 4-hydroxy-tetrahydrodipicolinate reductase
   4-hydroxy-tetrahydrodipicolinate + H+ + NADH <=> H2O + NAD+ + 2,3,4,5-Tetrahydrodipicolinate  (cytosol)
   Genes: 868139.3.124.peg

15. tetrahydrodipicolinate succinylase, EC 2.3.1.117
   H2O + Succinyl-CoA + 2,3,4,5-Tetrahydrodipicolinate => CoA + N-Succinyl-2-L-amino-6-oxoheptanedioate  (cytosol)
   Genes: 868139.3.274.peg

16. N-acetyl-L,L-diaminopimelate deacetylase, EC 3.5.1.47
   H2O + N6-Acetyl-LL-2,6-diaminoheptanedioate <=> LL-2,6-Diaminoheptanedioate + Acetate  (cytosol)
   Genes: 868139.3.4461_17.peg

17. diaminopimelate epimerase, EC 5.1.1.7
   LL-2,6-Diaminoheptanedioate <=> meso-2,6-Diaminoheptanedioate  (cytosol)
   Genes: WP_001160653.1 or BC68_RS03245

18. diaminopimelate decarboxylase, EC 4.1.1.20
   meso-2,6-Diaminoheptanedioate + H+ => CO2 + L-lysine  (cytosol)
   Genes: 868139.3.2656_21.peg or 868139.3.4476_22.peg

19. HMR 6975, EC 2.1.1.43
   S-Adenosyl-L-methionine + Peptidyl-L-lysine => Protein N6-Methyl-L-Lysine + S-Adenosyl-L-homocysteine  (cytosol)
   Genes: BC68_RS0125140

20. S-Adenosyl-L-Methionine:Cytochrome-C-L-Lysine N6-Methyltransferase, EC 2.1.1.43
   Protein N6-Methyl-L-Lysine + S-Adenosyl-L-methionine => Protein N6,N6-dimethyl-L-lysine + S-Adenosyl-L-homocysteine  (cytosol)
   Genes: BC68_RS0125140

21. succinyl-diaminopimelate desuccinylase, EC 3.5.1.18
   H2O + N-Succinyl-LL-2,6-diaminoheptanedioate => LL-2,6-Diaminoheptanedioate + Succinate  (cytosol)
   Genes: 868139.3.2963.peg

Subsystem: Lysine metabolism